Pathway: Peptidoglycan biosynthesis - Pseudoalteromonas sp. R3
KEGG pathway psrr00550
Organism: Pseudoalteromonas sp. R3 (Prokaryotes > Bacteria > other Gammaproteobacteria > Pseudoalteromonas)
Derived from the reference map by orthology, which does not show that the pathway is active here.
Class: Metabolism > Glycan biosynthesis and metabolism

Reactions
* UDP-N-acetyl-alpha-D-glucosamine => UDP-N-acetyl-3-(1-carboxyvinyl)-D-glucosamine. Phosphoenolpyruvate + UDP-N-acetyl-alpha-D-glucosamine <=> UDP-N-acetyl-3-(1-carboxyvinyl)-D-glucosamine + Orthophosphate (R00660, EC 2.5.1.7). Catalysed by UDP-N-acetylglucosamine 1-carboxyvinyltransferase: murA (ELR70_06920).
* UDP-N-acetyl-3-(1-carboxyvinyl)-D-glucosamine => UDP-N-acetylmuramate. UDP-N-acetylmuramate + NAD+ <=> UDP-N-acetyl-3-(1-carboxyvinyl)-D-glucosamine + NADH + H+ (R03191, EC 1.3.1.98). Catalysed by UDP-N-acetylmuramate dehydrogenase: ELR70_23895.
* UDP-N-acetylmuramate => UDP-N-acetylmuramoyl-L-alanine. ATP + UDP-N-acetylmuramate + L-Alanine <=> ADP + Orthophosphate + UDP-N-acetylmuramoyl-L-alanine (R03193, EC 6.3.2.8). Catalysed by UDP-N-acetylmuramate--alanine ligase: ELR70_22600.
* UDP-N-acetylmuramoyl-L-alanine => UDP-N-acetylmuramoyl-L-alanyl-D-glutamate. ATP + UDP-N-acetylmuramoyl-L-alanine + D-Glutamate <=> ADP + Orthophosphate + UDP-N-acetylmuramoyl-L-alanyl-D-glutamate (R02783, EC 6.3.2.9). Catalysed by UDP-N-acetylmuramoylalanine--D-glutamate ligase: murD (ELR70_22615).
* UDP-N-acetylmuramoyl-L-alanyl-gamma-D-glutamyl-L-lysine + D-Alanyl-D-alanine => UDPMurNAc(oyl-L-Ala-D-gamma-Glu-L-Lys-D-Ala-D-Ala). ATP + UDP-N-acetylmuramoyl-L-alanyl-gamma-D-glutamyl-L-lysine + D-Alanyl-D-alanine <=> ADP + Orthophosphate + UDPMurNAc(oyl-L-Ala-D-gamma-Glu-L-Lys-D-Ala-D-Ala) (R04573, EC 6.3.2.10). Catalysed by UDP-N-acetylmuramoyl-tripeptide--D-alanyl-D-alanine ligase: murF (ELR70_22625).
* UDPMurNAc(oyl-L-Ala-D-gamma-Glu-L-Lys-D-Ala-D-Ala) + di-trans,poly-cis-Undecaprenyl phosphate => MurAc(oyl-L-Ala-D-gamma-Glu-L-Lys-D-Ala-D-Ala)-diphospho-undecaprenol. UDPMurNAc(oyl-L-Ala-D-gamma-Glu-L-Lys-D-Ala-D-Ala) + di-trans,poly-cis-Undecaprenyl phosphate <=> UMP + MurAc(oyl-L-Ala-D-gamma-Glu-L-Lys-D-Ala-D-Ala)-diphospho-undecaprenol (R05629, EC 2.7.8.13). Catalysed by phospho-N-acetylmuramoyl-pentapeptide-transferase: ELR70_22620.
* MurAc(oyl-L-Ala-D-gamma-Glu-L-Lys-D-Ala-D-Ala)-diphospho-undecaprenol => Undecaprenyl-diphospho-N-acetylmuramoyl-(N-acetylglucosamine)-L-alanyl-gamma-D-glutamyl-L-lysyl-D-alanyl-D-alanine. MurAc(oyl-L-Ala-D-gamma-Glu-L-Lys-D-Ala-D-Ala)-diphospho-undecaprenol + UDP-N-acetyl-alpha-D-glucosamine <=> Undecaprenyl-diphospho-N-acetylmuramoyl-(N-acetylglucosamine)-L-alanyl-gamma-D-glutamyl-L-lysyl-D-alanyl-D-alanine + UDP (R05662, EC 2.4.1.227). Catalysed by UDP-N-acetylglucosamine--N-acetylmuramyl-(pentapeptide) pyrophosphoryl-undecaprenol N-acetylglucosamine transferase: murG (ELR70_22605).
* UDP-N-acetylmuramoyl-L-alanyl-D-glutamate => UDP-N-acetylmuramoyl-L-alanyl-gamma-D-glutamyl-meso-2,6-diaminopimelate. ATP + UDP-N-acetylmuramoyl-L-alanyl-D-glutamate + meso-2,6-Diaminoheptanedioate <=> ADP + Orthophosphate + UDP-N-acetylmuramoyl-L-alanyl-gamma-D-glutamyl-meso-2,6-diaminopimelate (R02788, EC 6.3.2.13). Catalysed by UDP-N-acetylmuramoyl-L-alanyl-D-glutamate--2,6-diaminopimelate ligase: ELR70_22630.
* UDP-N-acetylmuramoyl-L-alanyl-gamma-D-glutamyl-meso-2,6-diaminopimelate + D-Alanyl-D-alanine => UDP-N-acetylmuramoyl-L-alanyl-D-glutamyl-6-carboxy-L-lysyl-D-alanyl-D-alanine. ATP + UDP-N-acetylmuramoyl-L-alanyl-gamma-D-glutamyl-meso-2,6-diaminopimelate + D-Alanyl-D-alanine <=> ADP + Orthophosphate + UDP-N-acetylmuramoyl-L-alanyl-D-glutamyl-6-carboxy-L-lysyl-D-alanyl-D-alanine (R04617, EC 6.3.2.10). Catalysed by UDP-N-acetylmuramoyl-tripeptide--D-alanyl-D-alanine ligase: murF.
* UDP-N-acetylmuramoyl-L-alanyl-D-glutamyl-6-carboxy-L-lysyl-D-alanyl-D-alanine + di-trans,poly-cis-Undecaprenyl phosphate => Undecaprenyl-diphospho-N-acetylmuramoyl-L-alanyl-D-glutamyl-meso-2,6-diaminopimeloyl-D-alanyl-D-alanine. UDP-N-acetylmuramoyl-L-alanyl-D-glutamyl-6-carboxy-L-lysyl-D-alanyl-D-alanine + di-trans,poly-cis-Undecaprenyl phosphate <=> UMP + Undecaprenyl-diphospho-N-acetylmuramoyl-L-alanyl-D-glutamyl-meso-2,6-diaminopimeloyl-D-alanyl-D-alanine (R05630, EC 2.7.8.13). Catalysed by phospho-N-acetylmuramoyl-pentapeptide-transferase: ELR70_22620.
* Undecaprenyl-diphospho-N-acetylmuramoyl-L-alanyl-D-glutamyl-meso-2,6-diaminopimeloyl-D-alanyl-D-alanine => Undecaprenyl-diphospho-N-acetylmuramoyl-(N-acetylglucosamine)-L-alanyl-D-glutamyl-meso-2,6-diaminopimeloyl-D-alanyl-D-alanine. Undecaprenyl-diphospho-N-acetylmuramoyl-L-alanyl-D-glutamyl-meso-2,6-diaminopimeloyl-D-alanyl-D-alanine + UDP-N-acetyl-alpha-D-glucosamine <=> Undecaprenyl-diphospho-N-acetylmuramoyl-(N-acetylglucosamine)-L-alanyl-D-glutamyl-meso-2,6-diaminopimeloyl-D-alanyl-D-alanine + UDP (R05032, EC 2.4.1.227). Catalysed by UDP-N-acetylglucosamine--N-acetylmuramyl-(pentapeptide) pyrophosphoryl-undecaprenol N-acetylglucosamine transferase: murG.
* UDP-N-acetyl-3-(1-carboxyvinyl)-D-glucosamine => UDP-N-acetylmuramate. UDP-N-acetylmuramate + NADP+ <=> UDP-N-acetyl-3-(1-carboxyvinyl)-D-glucosamine + NADPH + H+ (R03192, EC 1.3.1.98). Catalysed by UDP-N-acetylmuramate dehydrogenase: ELR70_23895.
* D-Alanine <=> D-Alanyl-D-alanine. ATP + 2 D-Alanine <=> ADP + Orthophosphate + D-Alanyl-D-alanine (R01150, EC 6.3.2.4). Catalysed by D-alanine-D-alanine ligase: ELR70_22595.
* trans,trans-Farnesyl diphosphate => di-trans,poly-cis-Undecaprenyl diphosphate. trans,trans-Farnesyl diphosphate + 8 Isopentenyl diphosphate <=> di-trans,poly-cis-Undecaprenyl diphosphate + 8 Diphosphate (R06447, EC 2.5.1.31). Catalysed by undecaprenyl diphosphate synthase: ELR70_18430.
* di-trans,poly-cis-Undecaprenyl diphosphate => di-trans,poly-cis-Undecaprenyl phosphate. di-trans,poly-cis-Undecaprenyl diphosphate + H2O <=> di-trans,poly-cis-Undecaprenyl phosphate + Orthophosphate (R05627, EC 3.6.1.27). Catalysed by undecaprenyl-diphosphatase: ELR70_08550; undecaprenyl-diphosphatase: ELR70_05815.

Other genes on the map
* ELR70_05880: PBP1A family penicillin-binding protein [K05366; EC 2.4.99.28, 3.4.16.4]
* mrcB (ELR70_08635): (GenBank) penicillin-binding protein 1B [K05365; EC 2.4.99.28, 3.4.16.4]
* pbpC (ELR70_20390): (GenBank) penicillin-binding protein 1C [K05367; EC 2.4.99.28]
* ftsW (ELR70_22610): (GenBank) cell division protein FtsW [K03588; EC 2.4.99.28]
* rodA (ELR70_10615): (GenBank) rod shape-determining protein RodA [K05837; EC 2.4.99.28]
* mrdA (ELR70_10620): (GenBank) penicillin-binding protein 2 [K05515; EC 3.4.16.4]
* ELR70_22635: peptidoglycan glycosyltransferase FtsI [K03587; EC 3.4.16.4]
* ELR70_10605: D-alanyl-D-alanine carboxypeptidase [K07258; EC 3.4.16.4]
